A KEGG organism pathway
Organism: Metamycoplasma cloacale (Prokaryotes > Bacteria > Mycoplasmatota > Metamycoplasma)
The steps and any description are KEGG's general ones. This genome's genes are matched to them by orthology.

Reaction sequence 1 (genes listed for only part of it):
(1) CO2 + D-Ribulose 1,5-bisphosphate <=> 3-Phospho-D-glycerate. Reaction R00024. No gene is listed for this step.
(2) 3-Phospho-D-glycerate <=> 3-Phospho-D-glyceroyl phosphate. ATP + 3-Phospho-D-glycerate <=> ADP + 3-Phospho-D-glyceroyl phosphate (R01512, EC 2.7.2.3). Catalysed by phosphoglycerate kinase: pgk (DK849_02620).
(3) 3-Phospho-D-glyceroyl phosphate <=> D-Glyceraldehyde 3-phosphate. D-Glyceraldehyde 3-phosphate + Orthophosphate + NAD+ <=> 3-Phospho-D-glyceroyl phosphate + NADH + H+ (R01061, EC 1.2.1.12). Catalysed by glyceraldehyde 3-phosphate dehydrogenase (phosphorylating): gap (DK849_00740).
(4) D-Glyceraldehyde 3-phosphate <=> Glycerone phosphate (R01015, EC 5.3.1.1). Catalysed by triosephosphate isomerase (TIM): DK849_00635.
(5) D-Glyceraldehyde 3-phosphate + Glycerone phosphate <=> D-Fructose 1,6-bisphosphate. Reaction R01068. No gene is listed for this step.
(6) D-Fructose 1,6-bisphosphate <=> D-Fructose 6-phosphate. Reaction R00762. No gene is listed for this step.
(7) D-Fructose 6-phosphate + D-Glyceraldehyde 3-phosphate <=> D-Erythrose 4-phosphate + D-Xylulose 5-phosphate (R01067, EC 2.2.1.1). Catalysed by transketolase: DK849_02010.
(8) D-Erythrose 4-phosphate + Glycerone phosphate <=> Sedoheptulose 1,7-bisphosphate. Reaction R01829. No gene is listed for this step.
(9) From the product of step 7: D-Erythrose 4-phosphate + D-Fructose 6-phosphate <=> Sedoheptulose 7-phosphate + D-Glyceraldehyde 3-phosphate. Reaction R08575. No gene is listed for this step.
(10) From the product of step 8: Sedoheptulose 1,7-bisphosphate <=> Sedoheptulose 7-phosphate. Reaction R01845. No gene is listed for this step.
(11) Sedoheptulose 7-phosphate + D-Glyceraldehyde 3-phosphate <=> D-Ribose 5-phosphate + D-Xylulose 5-phosphate (R01641, EC 2.2.1.1). Catalysed by transketolase: DK849_02010.
(12) D-Ribose 5-phosphate <=> D-Ribulose 5-phosphate (R01056, EC 5.3.1.6). Catalysed by ribose 5-phosphate isomerase B: DK849_00175.
(13) From the product of step 11: D-Xylulose 5-phosphate <=> D-Ribulose 5-phosphate. D-Ribulose 5-phosphate <=> D-Xylulose 5-phosphate (R01529, EC 5.1.3.1). Catalysed by ribulose-phosphate 3-epimerase: DK849_00715.
(14) D-Ribulose 5-phosphate <=> D-Ribulose 1,5-bisphosphate. Reaction R01523. No gene is listed for this step.

Reaction sequence 2 (genes listed for only part of it):
(1) beta-D-Glucose 6-phosphate <=> D-Glucono-1,5-lactone 6-phosphate. Reaction R02736 or R10907. No gene is listed for this step.
(2) D-Glucono-1,5-lactone 6-phosphate <=> 6-Phospho-D-gluconate. Reaction R02035. No gene is listed for this step.
(3) 6-Phospho-D-gluconate <=> D-Ribulose 5-phosphate. Reaction R01528 or R10221. No gene is listed for this step.
(4) D-Ribulose 5-phosphate <=> D-Xylulose 5-phosphate. Reaction R01529 (DK849_00715), as in step 13 of reaction sequence 1.
(5) From the product of step 3: D-Ribulose 5-phosphate <=> D-Ribose 5-phosphate. Reaction R01056 (DK849_00175), as in step 12 of reaction sequence 1.
(6) D-Ribose 5-phosphate + D-Xylulose 5-phosphate <=> Sedoheptulose 7-phosphate + D-Glyceraldehyde 3-phosphate. Reaction R01641 (DK849_02010), as in step 11 of reaction sequence 1.
(7) Sedoheptulose 7-phosphate + D-Glyceraldehyde 3-phosphate <=> D-Erythrose 4-phosphate + D-Fructose 6-phosphate. Reaction R08575. No gene is listed for this step.
(8) D-Erythrose 4-phosphate + D-Xylulose 5-phosphate <=> D-Fructose 6-phosphate + D-Glyceraldehyde 3-phosphate. Reaction R01067 (DK849_02010), as in step 7 of reaction sequence 1.
(9) D-Fructose 6-phosphate <=> alpha-D-Glucose 6-phosphate. alpha-D-Glucose 6-phosphate <=> D-Fructose 6-phosphate (R13199, EC 5.3.1.9). Catalysed by glucose-6-phosphate isomerase: DK849_02670.
(10) alpha-D-Glucose 6-phosphate <=> beta-D-Glucose 6-phosphate (R02739, EC 5.3.1.9). Catalysed by glucose-6-phosphate isomerase: DK849_02670.

Further reactions:
  Glycine <=> L-Serine. 5,10-Methylenetetrahydrofolate + Glycine + H2O <=> Tetrahydrofolate + L-Serine (R00945, EC 2.1.2.1). Catalysed by glycine hydroxymethyltransferase: glyA (DK849_00410).
  2-Phospho-D-glycerate <=> Phosphoenolpyruvate. 2-Phospho-D-glycerate <=> Phosphoenolpyruvate + H2O (R00658, EC 4.2.1.11). Catalysed by enolase 1/2/3: DK849_02585.
  Acetate <=> Acetyl phosphate. ATP + Acetate <=> ADP + Acetyl phosphate (R00315, EC 2.7.2.1). Catalysed by acetate kinase: DK849_01000.
  10-Formyltetrahydrofolate <=> 5,10-Methenyltetrahydrofolate. 5,10-Methenyltetrahydrofolate + H2O <=> 10-Formyltetrahydrofolate + H+ (R01655, EC 3.5.4.9). Catalysed by methylenetetrahydrofolate dehydrogenase (NADP+) / methenyltetrahydrofolate cyclohydrolase: DK849_01925.
  5,10-Methenyltetrahydrofolate <=> 5,10-Methylenetetrahydrofolate. 5,10-Methylenetetrahydrofolate + NADP+ <=> 5,10-Methenyltetrahydrofolate + NADPH (R01220, EC 1.5.1.5). Catalysed by methylenetetrahydrofolate dehydrogenase (NADP+) / methenyltetrahydrofolate cyclohydrolase: DK849_01925.
  D-Fructose 6-phosphate <=> D-Fructose 1,6-bisphosphate. ATP + D-Fructose 6-phosphate <=> ADP + D-Fructose 1,6-bisphosphate (R00756, EC 2.7.1.11). Catalysed by 6-phosphofructokinase 1: DK849_00505.
  Acetaldehyde <=> Acetate. Acetaldehyde + NAD+ + H2O <=> Acetate + NADH + H+ (R00710, EC 1.2.1.3). Catalysed by aldehyde dehydrogenase (NAD+): DK849_02335.
  Pyruvate <=> Phosphoenolpyruvate. ATP + Pyruvate <=> ADP + Phosphoenolpyruvate (R00200, EC 2.7.1.40). Catalysed by pyruvate kinase: pyk (DK849_00500).
  D-Fructose 6-phosphate <=> D-Erythrose 4-phosphate. D-Fructose 6-phosphate + Orthophosphate <=> Acetyl phosphate + D-Erythrose 4-phosphate + H2O (R00761, EC 4.1.2.22). Catalysed by xylulose-5-phosphate/fructose-6-phosphate phosphoketolase: DK849_01215.
  D-Ribose 5-phosphate <=> 5-Phospho-alpha-D-ribose 1-diphosphate. ATP + D-Ribose 5-phosphate <=> AMP + 5-Phospho-alpha-D-ribose 1-diphosphate (R01049, EC 2.7.6.1). Catalysed by ribose-phosphate pyrophosphokinase: DK849_02830.
  L-Serine <=> 5,10-Methylenetetrahydromethanopterin. L-Serine + 5,6,7,8-Tetrahydromethanopterin <=> 5,10-Methylenetetrahydromethanopterin + Glycine + H2O (R09099, EC 2.1.2.1). Catalysed by glycine hydroxymethyltransferase: glyA.
  2-Phospho-D-glycerate <=> 3-Phospho-D-glycerate (R01518, EC 5.4.2.12). Catalysed by 2,3-bisphosphoglycerate-independent phosphoglycerate mutase: DK849_02465.
  alpha-D-Glucose 6-phosphate <=> beta-D-Fructose 6-phosphate (R02740, EC 5.3.1.9). Catalysed by glucose-6-phosphate isomerase: DK849_02670.
  3'-Phosphoadenylyl sulfate <=> Adenylyl sulfate. 3'-Phosphoadenylyl sulfate + H2O <=> Adenylyl sulfate + Orthophosphate (R00508, EC 3.1.3.7). Catalysed by bifunctional oligoribonuclease and PAP phosphatase NrnA: DK849_00960, DK849_00965.
  Carbamoyl phosphate <=> Ammonia + CO2. ATP + Ammonia + HCO3- <=> ADP + Carbamoyl phosphate + H2O (R00150, EC 2.7.2.2). Catalysed by carbamate kinase: DK849_02635.
  (S)-Lactate <=> Pyruvate. (S)-Lactate + NAD+ <=> Pyruvate + NADH + H+ (R00703, EC 1.1.1.27). Catalysed by L-lactate dehydrogenase: DK849_02665.
  N-Succinyl-LL-2,6-diaminoheptanedioate <=> LL-2,6-Diaminoheptanedioate. N-Succinyl-LL-2,6-diaminoheptanedioate + H2O <=> Succinate + LL-2,6-Diaminoheptanedioate (R02734, EC 3.5.1.18). Catalysed by succinyl-diaminopimelate desuccinylase: DK849_00830.
  D-Allose 6-phosphate <=> D-Allulose 6-phosphate (R09030, EC 5.3.1.6). Catalysed by ribose 5-phosphate isomerase B: DK849_00175.
  Chloroacetaldehyde <=> Chloroacetic acid. Chloroacetaldehyde + NAD+ + H2O <=> Chloroacetic acid + NADH + H+ (R05286, EC 1.2.1.3). Catalysed by aldehyde dehydrogenase (NAD+): DK849_02335.
  trans-3-Chloroallyl aldehyde <=> trans-3-Chloroacrylic acid. trans-3-Chloroallyl aldehyde + H2O <=> trans-3-Chloroacrylic acid + 2 H+ (R05237, EC 1.2.1.3). Catalysed by aldehyde dehydrogenase (NAD+): DK849_02335.
  cis-3-Chloroallyl aldehyde <=> cis-3-Chloroacrylic acid. cis-3-Chloroallyl aldehyde + H2O <=> cis-3-Chloroacrylic acid + 2 H+ (R05238, EC 1.2.1.3). Catalysed by aldehyde dehydrogenase (NAD+): DK849_02335.

The pathway described above: Microbial metabolism in diverse environments - Metamycoplasma cloacale
KEGG pathway mclo01120
Class: Pathway map
